KBase model GCF_000092825.1: Purine metabolism
Organism: Segniliparus rotundus DSM 44985
54 reactions and 51 genes.
The model file names no subsystems; reactions are grouped by the subsystem or pathway that their identifiers have in BiGG, VMH, KEGG or MetaCyc, so a group may be only a fragment of its pathway.

- ATP + AMP + H+ <-> 2 ADP in the cytosol. ATP:AMP phosphotransferase (EC 2.7.4.3), encoded by SROT_RS14485. KEGG R00127.
- H+ + 5'-Phosphoribosyl-4-carboxy-5-aminoimidazole -> CO2 + AIR in the cytosol. 1-(5-Phospho-D-ribosyl)-5-amino-4-imidazolecarboxylate carboxy-lyase (EC 4.1.1.21), encoded by (SROT_RS14910 and SROT_RS14915) or SROT_RS14915 or SROT_RS14910. KEGG R04209.
- ATP + 5'-Phosphoribosylformylglycinamidine <-> ADP + Phosphate + H+ + AIR in the cytosol. 2-(Formamido)-N1-(5-phosphoribosyl)acetamidine cyclo-ligase (ADP-forming) (EC 6.3.3.1), encoded by SROT_RS15155. KEGG R04208.
- H2O + Allantoate <-> Urea + Ureidoglycolate in the cytosol. Allantoate amidinohydrolase (EC 3.5.3.4), encoded by SROT_RS10940. KEGG R02422.
- H2O + 2 H+ + Urea -> CO2 + 2 NH3 in the cytosol. Urea amidohydrolase (EC 3.5.1.5), encoded by (SROT_RS08885 and SROT_RS08895 and SROT_RS08890) or (SROT_RS07050 and SROT_RS08880 and SROT_RS07045). KEGG R00131.
- 5-Hydroxy-2-oxo-4-ureido-2,5-dihydro-1H-imidazole-5-carboxylate -> CO2 + (R)-Allantoin in the cytosol. rxn04457, no gene assigned. KEGG R06605.
- H2O + Adenosine <-> D-Ribose + Adenine in the cytosol. Adenosine ribohydrolase (EC 3.2.2.1, 3.2.2.7, 3.2.2.8), encoded by SROT_RS02090 and SROT_RS03100. KEGG R01245.
- H2O + Xanthosine <-> D-Ribose + XAN in the cytosol. Xanthosine ribohydrolase (EC 3.2.2.1, 3.2.2.8), encoded by SROT_RS02090 and SROT_RS03100. KEGG R02143.
- H2O + Inosine <-> D-Ribose + HYXN in the cytosol. Inosine ribohydrolase (EC 3.2.2.1, 3.2.2.2, 3.2.2.8), encoded by SROT_RS02090 and SROT_RS03100. KEGG R01770.
- H2O + Guanosine <-> D-Ribose + Guanine in the cytosol. Guanosine ribohydrolase (EC 3.2.2.1, 3.2.2.8), encoded by SROT_RS02090 and SROT_RS03100. KEGG R01677.
- Phosphate + Guanosine <-> Guanine + Ribose 1-phosphate in the cytosol. guanosine:phosphate alpha-D-ribosyltransferase (EC 2.4.2.1, 2.4.2.15), encoded by SROT_RS13355. KEGG R02147.
- PRPP + Guanine -> PPi + H+ + GMP in the cytosol. GMP:diphosphate 5-phospho-alpha-D-ribosyltransferase (EC 2.4.2.22, 2.4.2.7, 2.4.2.8), encoded by SROT_RS02015. KEGG R01229.
- ATP + H+ + GMP <-> ADP + GDP in the cytosol. ATP:GMP phosphotransferase (EC 2.7.4.8), encoded by SROT_RS11490. KEGG R00332.
- Phosphate + Deoxyguanosine <-> Guanine + deoxyribose-1-phosphate in the cytosol. Deoxyguanosine:orthophosphate ribosyltransferase (EC 2.4.2.1, 2.4.2.4), encoded by SROT_RS13355. KEGG R01969.
- H2O + H+ + Guanine -> NH3 + XAN in the cytosol. Guanine aminohydrolase (EC 3.5.4.3), encoded by SROT_RS14955. KEGG R01676.
- H2O + NAD + HYXN <-> NADH + H+ + XAN in the cytosol. hypoxanthine:NAD+ oxidoreductase (EC 1.17.1.4), encoded by SROT_RS07715 or SROT_RS07720 or SROT_RS07720. KEGG R01768.
- H2O + NAD + XAN -> NADH + H+ + Urate in the cytosol. xanthine:NAD+ oxidoreductase (EC 1.1.1.204, 1.17.1.4), encoded by SROT_RS07720 and SROT_RS07715. KEGG R02103.
- H2O + O2 + Urate <-> H2O2 + 5-Hydroxyisourate in the cytosol. Urate:oxygen oxidoreductase (EC 1.7.3.3), encoded by SROT_RS01990. KEGG R02106.
- PRPP + XAN -> PPi + H+ + XMP in the cytosol. XMP:pyrophosphate phosphoribosyltransferase (EC 2.4.2.22, 2.4.2.8), encoded by SROT_RS02015. KEGG R02142.
- H2O + ATP + L-Glutamine + XMP -> PPi + AMP + L-Glutamate + 3 H+ + GMP in the cytosol. Xanthosine-5'-phosphate:L-glutamine amido-ligase (AMP-forming) (EC 6.3.5.2), encoded by SROT_RS04180. KEGG R01231.
- H2O + NAD + IMP <-> NADH + H+ + XMP in the cytosol. IMP:NAD+ oxidoreductase (EC 1.1.1.205), encoded by SROT_RS14755 and SROT_RS14750 and SROT_RS11835. KEGG R01130.
- Phosphate + Xanthosine <-> XAN + Ribose 1-phosphate in the cytosol. Xanthosine:orthophosphate ribosyltransferase (EC 2.4.2.-, 2.4.2.1), encoded by SROT_RS13355. KEGG R02297.
- Phosphate + Inosine <-> HYXN + Ribose 1-phosphate in the cytosol. inosine:phosphate alpha-D-ribosyltransferase (EC 2.4.2.1, 2.4.2.15), encoded by SROT_RS13355. KEGG R01863.
- PRPP + HYXN -> PPi + H+ + IMP in the cytosol. IMP:diphosphate phospho-D-ribosyltransferase (EC 2.4.2.8), encoded by SROT_RS02015. KEGG R01132.
- GTP + L-Aspartate + IMP -> Phosphate + GDP + 2 H+ + Adenylosuccinate in the cytosol. IMP:L-aspartate ligase (GDP-forming) (EC 6.3.4.4), encoded by SROT_RS08115. KEGG R01135.
- Adenylosuccinate <-> AMP + Fumarate in the cytosol. N6-(1,2-dicarboxyethyl)AMP AMP-lyase (fumarate-forming) (EC 4.3.2.2), encoded by SROT_RS00760. KEGG R01083.
- SAICAR <-> H+ + Fumarate + AICAR in the cytosol. 1-(5'-Phosphoribosyl)-5-amino-4-(N-succinocarboxamide)-imidazole AMP-lyase (EC 4.3.2.2), encoded by SROT_RS00760. KEGG R04559.
- 10-Formyltetrahydrofolate + AICAR <-> Tetrahydrofolate + FAICAR in the cytosol. 10-Formyltetrahydrofolate:5'-phosphoribosyl-5-amino-4-imidazolecarboxamide formyltransferase (EC 2.1.2.3), encoded by SROT_RS07520. KEGG R04560.
- 10-Formyltetrahydrofolate + GAR <-> H+ + Tetrahydrofolate + N-Formyl-GAR in the cytosol. 10-Formyltetrahydrofolate:5'-phosphoribosylglycinamide formyltransferase (EC 2.1.2.2), encoded by SROT_RS07515. KEGG R04325.
- H2O + ATP + L-Glutamine + N-Formyl-GAR -> ADP + Phosphate + L-Glutamate + H+ + 5'-Phosphoribosylformylglycinamidine in the cytosol. 5'-Phosphoribosylformylglycinamide:L-glutamine amido-ligase (ADP-forming) (EC 6.3.5.3), encoded by SROT_RS15010 and SROT_RS15005 and SROT_RS12775. KEGG R04463.
- H2O + IMP <-> FAICAR in the cytosol. IMP 1,2-hydrolase (decyclizing) (EC 2.1.2.3, 3.5.4.10), encoded by SROT_RS07520. KEGG R01127.
- Phosphate + Deoxyinosine <-> HYXN + deoxyribose-1-phosphate in the cytosol. Deoxyinosine:orthophosphate ribosyltransferase (EC 2.4.2.1, 2.4.2.4), encoded by SROT_RS13355. KEGG R02748.
- Phosphate + Deoxyadenosine <-> Adenine + deoxyribose-1-phosphate in the cytosol. Deoxyadenosine:orthophosphate ribosyltransferase (EC 2.4.2.1), encoded by SROT_RS13355. KEGG R02557.
- PRPP + Adenine -> PPi + AMP + H+ in the cytosol. AMP:diphosphate phospho-D-ribosyltransferase (EC 2.4.2.7, 2.4.2.8), encoded by SROT_RS07285. KEGG R00190.
- Phosphate + Adenosine <-> Adenine + Ribose 1-phosphate in the cytosol. Adenosine:phosphate alpha-D-ribosyltransferase (EC 2.4.2.1), encoded by SROT_RS13355. KEGG R01561.
- H2O + L-Glutamine + PRPP -> PPi + L-Glutamate + H+ + 5-Phosphoribosylamine in the cytosol. 5-phosphoribosylamine:diphosphate phospho-alpha-D-ribosyltransferase (glutamate-amidating) (EC 2.4.2.14), encoded by SROT_RS15200. KEGG R01072.
- ATP + Glycine + 5-Phosphoribosylamine -> ADP + Phosphate + H+ + GAR in the cytosol. 5-Phospho-D-ribosylamine:glycine ligase (ADP-forming) (EC 6.3.4.13), encoded by SROT_RS02250. KEGG R04144.
- ATP + GDP <-> ADP + GTP in the cytosol. ATP:GDP phosphotransferase (EC 2.7.4.6), encoded by SROT_RS08780. KEGG R00330.
- ATP + H+ + dGMP <-> ADP + dGDP in the cytosol. ATP:(d)GMP phosphotransferase (EC 2.7.4.12, 2.7.4.8), encoded by SROT_RS11490. KEGG R02090.
- ATP + dGDP <-> ADP + dGTP in the cytosol. ATP:dGDP phosphotransferase (EC 2.7.4.6), encoded by SROT_RS08780. KEGG R01857.
- H2O + dGTP <-> Deoxyguanosine + Triphosphate in the cytosol. dGTP triphosphohydrolase (EC 3.1.5.1), encoded by SROT_RS09095. KEGG R01856.
- ATP + L-Aspartate + 5'-Phosphoribosyl-4-carboxy-5-aminoimidazole -> ADP + Phosphate + H+ + SAICAR in the cytosol. 1-(5-Phosphoribosyl)-5-amino-4-carboxyimidazole:L-aspartate ligase (ADP-forming) (EC 6.3.2.6), encoded by SROT_RS01220. KEGG R04591.
- ATP + IDP <-> ADP + ITP in the cytosol. ATP:IDP phosphotransferase (EC 2.7.4.6), encoded by SROT_RS08780. KEGG R00722.
- H2O + ADPribose -> AMP + 2 H+ + ribose-5-phosphate in the cytosol. ADPribose ribophosphohydrolase (EC 3.6.1.-, 3.6.1.13, 3.6.1.21), encoded by SROT_RS12730. KEGG R01054_C00117xC03736.
- ADP + trdrd -> H2O + dADP + trdox in the cytosol. 2'-Deoxyadenosine 5'-diphosphate:oxidized-thioredoxin 2'-oxidoreductase (EC 1.17.4.1), encoded by SROT_RS06420 and SROT_RS06430 and SROT_RS06425. KEGG R02017.
- ATP + H+ + dAMP <-> ADP + dADP in the cytosol. ATP:dAMP phosphotransferase (EC 2.7.4.11, 2.7.4.3), encoded by SROT_RS14485. KEGG R01547.
- ATP + dADP <-> ADP + dATP in the cytosol. ATP:dADP phosphotransferase (EC 2.7.4.6), encoded by SROT_RS08780. KEGG R01137.
- ATP + Sulfate <-> PPi + APS in the cytosol. ATP:sulfate adenylyltransferase (EC 2.7.7.4), encoded by SROT_RS13440 or SROT_RS13435. KEGG R00529.
- ATP + GTP <-> AMP + 2 H+ + Guanosine 5'-triphosphate,3'-diphosphate in the cytosol. ATP:GTP 3'-diphosphotransferase (EC 2.7.6.5), encoded by SROT_RS07290. KEGG R00429.
- ATP -> PPi + H+ + cAMP in the cytosol. ATP diphosphate-lyase (cyclizing; 3',5'-cyclic-AMP-forming) (EC 4.6.1.1), encoded by (SROT_RS01895 and SROT_RS13010 and SROT_RS03205 and SROT_RS14640) or (SROT_RS01895 and SROT_RS13010 and SROT_RS03205 and SROT_RS14640). KEGG R00089.
- ATP + Adenosine <-> ADP + AMP + H+ in the cytosol. ATP:adenosine 5'-phosphotransferase (EC 2.7.1.20, 2.7.1.74), encoded by SROT_RS14965. KEGG R00185.
- GDP + trdrd -> H2O + dGDP + trdox in the cytosol. 2'-Deoxyguanosine 5'-diphosphate:oxidized-thioredoxin 2'-oxidoreductase (EC 1.17.4.1), encoded by SROT_RS06420 and SROT_RS06430 and SROT_RS06425. KEGG R02019.
- H2O + H+ + Deoxyadenosine -> NH3 + Deoxyinosine in the cytosol. Deoxyadenosine aminohydrolase (EC 3.5.4.4), encoded by SROT_RS09425 and SROT_RS10775. KEGG R02556.
- H2O + H+ + Adenosine -> NH3 + Inosine in the cytosol. Adenosine aminohydrolase (EC 3.5.4.4), encoded by SROT_RS09425 and SROT_RS10775. KEGG R01560.

Genes: SROT_RS02015, SROT_RS13355, SROT_RS00760, SROT_RS07715, SROT_RS07720, SROT_RS01990, SROT_RS14485, SROT_RS14910, SROT_RS14915, SROT_RS04180, SROT_RS10940, SROT_RS02090, SROT_RS03100, SROT_RS07285, SROT_RS15200, SROT_RS08780, SROT_RS08115, SROT_RS09095, SROT_RS11490, SROT_RS01220, SROT_RS07520, SROT_RS12730, SROT_RS02250, SROT_RS06420, SROT_RS06430, SROT_RS06425, SROT_RS13440, SROT_RS13435, SROT_RS07290, SROT_RS01895, SROT_RS13010, SROT_RS03205, SROT_RS14640, SROT_RS08885, SROT_RS08895, SROT_RS08890, SROT_RS07050, SROT_RS08880, SROT_RS07045, SROT_RS15155, SROT_RS14755, SROT_RS14750, SROT_RS11835, SROT_RS15010, SROT_RS15005, SROT_RS12775, SROT_RS14965, SROT_RS14955, SROT_RS07515, SROT_RS09425, SROT_RS10775